Sulfur metabolism in Mycobacterium abscessus 3A 0122 R
Subsystem of AGORA2 Mycobacterium abscessus 3A 0122 R, a genome-scale metabolic model of Mycobacterium abscessus 3A 0122 R, version 2.01. It holds 9 reactions and 23 genes.
Reactions are grouped by the subsystem they have in other AGORA2 strains.

reaction | equation | compartment | EC | gene rule | PMID
Adenosine phosphosulfate reductase (Menaquinol) | Menaquinol 8 + Phosphoadenosine phosphosulfate -> 2 H+ + Menaquinone 8 + adenosine 3,5-bismonophosphate(4-) + Sulfite | cytoplasm | 1.8.4.8 | 1001715.3.1785_12.peg | -
AMP,sulfite:(FAD) oxidoreductase | AMP + FAD + 2 H+ + Sulfite <-> 5-adenylyl sulfate(2-) + FADH2 | cytoplasm | 1.8.99.2 | HJ87_RS14250 and HJ87_RS14230 | -
Sulfite reductase (ferredoxin) | 3 Oxidized ferredoxin + 3 H2O + Hydrogen sulfide <-> 3 Reduced ferredoxin + 2 H+ + Sulfite | cytoplasm | 1.8.7.1 | HJ87_RS16595 | -
sulfite reductase (NADPH2) | 5 H+ + 3 NADPH + Sulfite -> 3 H2O + Hydrogen sulfide + 3 NADP+ | cytoplasm | 1.8.1.2 | 1001715.3.1786_16.peg or 1001715.3.2470_15.peg or 1001715.3.2516_15.peg or 1001715.3.2522_15.peg | -
Sulfate adenyltransferase | ATP + GTP + H2O + sulfate -> 5-adenylyl sulfate(2-) + GDP + phosphate + Diphosphate | cytoplasm | 2.7.7.4 | (HJ87_RS16610 or HJ87_RS03610 or HJ87_RS17330) and (HJ87_RS03615 or HJ87_RS17325 or HJ87_RS16605) | -
Taurine dioxygenase | 2-Oxoglutarate + O2 + Taurine -> Aminoacetaldehyde + CO2 + H+ + Sulfite + Succinate | cytoplasm | 1.14.11.17 | HJ87_RS24510 or HJ87_RS03475 | -
FMN-dependent monooxygenase taurine | Reduced FMN + O2 + Taurine -> Aminoacetaldehyde + FMN + H2O + H+ + Sulfite | cytoplasm | - | HJ87_RS14355 | -
AMP,sulfite:thioredoxin-disulfide oxidoreductase(adenosine-5-phosphosulfate-forming) | H2O + Phosphoadenosine phosphosulfate + Reduced thioredoxin -> AMP + 2 H+ + phosphate + Sulfite + Oxidized thioredoxin | cytoplasm | 1.8.4.10 | HJ87_RS16600 and HJ87_RS16600 | -
Thioredoxin reductase (EC 1.8.1.9) | H+ + NADPH + Oxidized thioredoxin <-> NADP+ + Reduced thioredoxin | cytoplasm | 1.8.1.9 | HJ87_RS09445 or HJ87_RS25015 or HJ87_RS24880 or HJ87_RS25010 or HJ87_RS09450 | -